One subsystem of C_saccharolyticum (cdanielmachado/carveme_paper), a genome-scale metabolic model of an organism or community that the file does not name: 13 reactions and 10 genes.
The model file names no subsystems; reactions are grouped by the subsystem or pathway that their identifiers have in BiGG, VMH, KEGG or MetaCyc, so a group may be only a fragment of its pathway.

reaction | equation | compartment | EC | gene rule | PMID
Acetylornithine deacetylase | N2-Acetyl-L-ornithine + H2O -> Acetate + L Ornithine | cytosol | 3.5.1.14, 3.5.1.16 | ADL05804_1 | -
Ornithine carbamoyltransferase | Carbamoyl phosphate + L Ornithine <-> L-Citrulline + H+ + Phosphate | cytosol | 2.1.3.3 | ADL03648_1 | -
Dihydroxy acid dehydratase  2 3 dihydroxy 3 methylpentanoate | (R)-2,3-Dihydroxy-3-methylpentanoate -> H2O + R 2 Oxo 3 methylpentanoate | cytosol | - | ADL05855_1 | -
Isoleucine dehydrogenase | H2O + L-Isoleucine + NAD+ <-> H+ + NADH + Ammonium + R 2 Oxo 3 methylpentanoate | cytosol | 1.4.1.20, 1.4.1.9 | - | -
3 hydroxyisobutyrate dehydrogenase | NAD+ + 3-Hydroxy-2-methylpropanoate -> H+ + NADH + 2R 2 Methyl 3 oxopropanoate | cytosol | - | - | -
Imidazole glycerol 3 phosphate synthase | L-Glutamine + 5-[(5-phospho-1-deoxyribulos-1-ylamino)methylideneamino]-1-(5-phosphoribosyl)imidazole-4-carboxamide -> 5-Amino-1-(5-Phospho-D-ribosyl)imidazole-4-carboxamide + D-erythro-1-(Imidazol-4-yl)glycerol 3-phosphate + L-Glutamate + 2 H+ | cytosol | 2.4.2.-, 4.1.3.-, 4.3.2. | ADL05901_1 | -
Histidinol phosphate transaminase | L-Glutamate + 3-(Imidazol-4-yl)-2-oxopropyl phosphate -> 2-Oxoglutarate + H+ + L-Histidinol phosphate | cytosol | 2.6.1.9 | ADL04627_1 or ADL05902_1 | -
Methylmalonate semialdehyde dehydrogenase  acylating | CoA + NAD+ + S Methylmalonate semialdehyde -> CO2 + NADH + Propanoyl-CoA | cytosol | - | ADL06477_1 | -
Phosphoribosyl AMP cyclohydrolase | H+ + H2O + 1-(5-Phosphoribosyl)-AMP -> 1-(5-Phosphoribosyl)-5-[(5-phosphoribosylamino)methylideneamino]imidazole-4-carboxamide | cytosol | 3.5.4.19 | ADL04561_1 | -
O succinylhomoserine lyase  methanethiol | O-Succinyl-L-homoserine + Methanethiol -> H+ + L-Methionine + Succinate | cytosol | 4.2.99.9 | - | -
L methionine R oxide  H2O2 | Hydrogen peroxide + L-Methionine -> H2O + L methionine R oxide | cytosol | - | ADL05192_1 | -
L methionine R oxide reductase  trdrd | Reduced thioredoxin + L methionine R oxide -> H2O + L-Methionine + Oxidized thioredoxin | cytosol | - | ADL05192_1 | -
Tryptophanase  L cysteine | L-Cysteine + H2O -> H+ + Hydrogen sulfide + Ammonium + Pyruvate | cytosol | 4.4.1.1, 4.4.1.28, 4.4.1.8 | ADL05460_1 | -

Subsystem: Amino acids and related molecules